Transport, Inner Membrane in an organism or community that the file does not name (part 2 of 2)
Subsystem of SRR9222033.asm1 (Gibbons-Lab/2021_microbiome_course_data), a genome-scale metabolic model of an organism or community that the file does not name. It holds 186 reactions and 144 genes.
The model file names no subsystems; reactions are grouped by the subsystem or pathway that their identifiers have in BiGG, VMH, KEGG or MetaCyc, so a group may be only a fragment of its pathway.

- ATP [cytosol] + H2O [cytosol] + 1,2-ditetradecanoyl-sn-glycerol 3-phosphate [cytosol] => ADP [cytosol] + H+ [cytosol] + 1,2-ditetradecanoyl-sn-glycerol 3-phosphate [periplasm] + Phosphate [cytosol]. Phosphatidate transport via ABC system (n-C14:0, periplasm), encoded by k141_58_62.
- ATP [cytosol] + H2O [cytosol] + 1,2-ditetradec-7-enoyl-sn-glycerol 3-phosphate [cytosol] => ADP [cytosol] + H+ [cytosol] + 1,2-ditetradec-7-enoyl-sn-glycerol 3-phosphate [periplasm] + Phosphate [cytosol]. Phosphatidate transport via ABC system (n-C14:1, periplasm), encoded by k141_58_62.
- ATP [cytosol] + H2O [cytosol] + 1,2-dihexadecanoyl-sn-glycerol 3-phosphate [cytosol] => ADP [cytosol] + H+ [cytosol] + 1,2-dihexadecanoyl-sn-glycerol 3-phosphate [periplasm] + Phosphate [cytosol]. Phosphatidate transport via ABC system (n-C16:0, periplasm), encoded by k141_58_62.
- ATP [cytosol] + H2O [cytosol] + 1,2-dihexadec-9-enoyl-sn-glycerol 3-phosphate [cytosol] => ADP [cytosol] + H+ [cytosol] + 1,2-dihexadec-9-enoyl-sn-glycerol 3-phosphate [periplasm] + Phosphate [cytosol]. Phosphatidate transport via ABC system (n-C16:1, periplasm), encoded by k141_58_62.
- ATP [cytosol] + H2O [cytosol] + 1,2-dioctadecanoyl-sn-glycerol 3-phosphate [cytosol] => ADP [cytosol] + H+ [cytosol] + 1,2-dioctadecanoyl-sn-glycerol 3-phosphate [periplasm] + Phosphate [cytosol]. Phosphatidate transport via ABC system (n-C18:0, periplasm), encoded by k141_58_62.
- ATP [cytosol] + H2O [cytosol] + 1,2-dioctadec-11-enoyl-sn-glycerol 3-phosphate [cytosol] => ADP [cytosol] + H+ [cytosol] + 1,2-dioctadec-11-enoyl-sn-glycerol 3-phosphate [periplasm] + Phosphate [cytosol]. Phosphatidate transport via ABC system (n-C18:1, periplasm), encoded by k141_58_62.
- ATP [cytosol] + H2O [cytosol] + Phosphatidylethanolamine (didodecanoyl, n-C12:0) [cytosol] => ADP [cytosol] + H+ [cytosol] + Phosphatidylethanolamine (didodecanoyl, n-C12:0) [periplasm] + Phosphate [cytosol]. Phosphatidylethanolamine transport via ABC system (n-C12:0, periplasm), encoded by k141_58_62.
- ATP [cytosol] + H2O [cytosol] + Phosphatidylethanolamine (ditetradecanoyl, n-C14:0) [cytosol] => ADP [cytosol] + H+ [cytosol] + Phosphatidylethanolamine (ditetradecanoyl, n-C14:0) [periplasm] + Phosphate [cytosol]. Phosphatidylethanolamine transport via ABC system (n-C14:0, periplasm), encoded by k141_58_62.
- ATP [cytosol] + H2O [cytosol] + Phosphatidylethanolamine (ditetradec-7-enoyl, n-C14:1) [cytosol] => ADP [cytosol] + H+ [cytosol] + Phosphatidylethanolamine (ditetradec-7-enoyl, n-C14:1) [periplasm] + Phosphate [cytosol]. Phosphatidylethanolamine transport via ABC system (n-C14:1, periplasm), encoded by k141_58_62.
- ATP [cytosol] + H2O [cytosol] + Phosphatidylethanolamine (dihexadecanoyl, n-C16:0) [cytosol] => ADP [cytosol] + H+ [cytosol] + Phosphatidylethanolamine (dihexadecanoyl, n-C16:0) [periplasm] + Phosphate [cytosol]. Phosphatidylethanolamine transport via ABC system (n-C16:0, periplasm), encoded by k141_58_62.
- ATP [cytosol] + H2O [cytosol] + Phosphatidylethanolamine (dihexadec-9enoyl, n-C16:1) [cytosol] => ADP [cytosol] + H+ [cytosol] + Phosphatidylethanolamine (dihexadec-9enoyl, n-C16:1) [periplasm] + Phosphate [cytosol]. Phosphatidylethanolamine transport via ABC system (n-C16:1, periplasm), encoded by k141_58_62.
- ATP [cytosol] + H2O [cytosol] + Phosphatidylethanolamine (dioctadecanoyl, n-C18:0) [cytosol] => ADP [cytosol] + H+ [cytosol] + Phosphatidylethanolamine (dioctadecanoyl, n-C18:0) [periplasm] + Phosphate [cytosol]. Phosphatidylethanolamine transport via ABC system (n-C18:0, periplasm), encoded by k141_58_62.
- ATP [cytosol] + H2O [cytosol] + Phosphatidylethanolamine (dioctadec-11-enoyl, n-C18:1) [cytosol] => ADP [cytosol] + H+ [cytosol] + Phosphatidylethanolamine (dioctadec-11-enoyl, n-C18:1) [periplasm] + Phosphate [cytosol]. Phosphatidylethanolamine transport via ABC system (n-C18:1, periplasm), encoded by k141_58_62.
- ATP [cytosol] + H2O [cytosol] + Phosphatidylglycerol (didodecanoyl, n-C12:0) [cytosol] => ADP [cytosol] + H+ [cytosol] + Phosphatidylglycerol (didodecanoyl, n-C12:0) [periplasm] + Phosphate [cytosol]. Phosphatidylglycerol transport via ABC system (n-C12:0, periplasm), encoded by k141_58_62.
- ATP [cytosol] + H2O [cytosol] + Phosphatidylglycerol (ditetradecanoyl, n-C14:0) [cytosol] => ADP [cytosol] + H+ [cytosol] + Phosphatidylglycerol (ditetradecanoyl, n-C14:0) [periplasm] + Phosphate [cytosol]. Phosphatidylglycerol transport via ABC system (n-C14:0, periplasm), encoded by k141_58_62.
- ATP [cytosol] + H2O [cytosol] + Phosphatidylglycerol (ditetradec-7-enoyl, n-C14:1) [cytosol] => ADP [cytosol] + H+ [cytosol] + Phosphatidylglycerol (ditetradec-7-enoyl, n-C14:1) [periplasm] + Phosphate [cytosol]. Phosphatidylglycerol transport via ABC system (n-C14:1, periplasm), encoded by k141_58_62.
- ATP [cytosol] + H2O [cytosol] + Phosphatidylglycerol (dihexadecanoyl, n-C16:0) [cytosol] => ADP [cytosol] + H+ [cytosol] + Phosphatidylglycerol (dihexadecanoyl, n-C16:0) [periplasm] + Phosphate [cytosol]. Phosphatidylglycerol transport via ABC system (n-C16:0, periplasm), encoded by k141_58_62.
- ATP [cytosol] + H2O [cytosol] + Phosphatidylglycerol (dihexadec-9-enoyl, n-C16:1) [cytosol] => ADP [cytosol] + H+ [cytosol] + Phosphatidylglycerol (dihexadec-9-enoyl, n-C16:1) [periplasm] + Phosphate [cytosol]. Phosphatidylglycerol transport via ABC system (n-C16:1, periplasm), encoded by k141_58_62.
- ATP [cytosol] + H2O [cytosol] + Phosphatidylglycerol (dioctadecanoyl, n-C18:0) [cytosol] => ADP [cytosol] + H+ [cytosol] + Phosphatidylglycerol (dioctadecanoyl, n-C18:0) [periplasm] + Phosphate [cytosol]. Phosphatidylglycerol transport via ABC system (n-C18:0, periplasm), encoded by k141_58_62.
- ATP [cytosol] + H2O [cytosol] + Phosphatidylglycerol (dioctadec-11-enoyl, n-C18:1) [cytosol] => ADP [cytosol] + H+ [cytosol] + Phosphatidylglycerol (dioctadec-11-enoyl, n-C18:1) [periplasm] + Phosphate [cytosol]. Phosphatidylglycerol transport via ABC system (n-C18:1, periplasm), encoded by k141_58_62.
- ATP [cytosol] + H2O [cytosol] + Phosphatidylglycerophosphate (didodecanoyl, n-C12:0) [cytosol] => ADP [cytosol] + H+ [cytosol] + Phosphatidylglycerophosphate (didodecanoyl, n-C12:0) [periplasm] + Phosphate [cytosol]. Phosphatidylglycerophosphate transport via ABC system (n-C12:0, periplasm), encoded by k141_58_62.
- ATP [cytosol] + H2O [cytosol] + Phosphatidylglycerophosphate (ditetradecanoyl, n-C14:0) [cytosol] => ADP [cytosol] + H+ [cytosol] + Phosphatidylglycerophosphate (ditetradecanoyl, n-C14:0) [periplasm] + Phosphate [cytosol]. Phosphatidylglycerophosphate transport via ABC system (n-C14:0, periplasm), encoded by k141_58_62.
- ATP [cytosol] + H2O [cytosol] + Phosphatidylglycerophosphate (ditetradec-7-enoyl, n-C14:1) [cytosol] => ADP [cytosol] + H+ [cytosol] + Phosphatidylglycerophosphate (ditetradec-7-enoyl, n-C14:1) [periplasm] + Phosphate [cytosol]. Phosphatidylglycerophosphate transport via ABC system (n-C14:1, periplasm), encoded by k141_58_62.
- ATP [cytosol] + H2O [cytosol] + Phosphatidylglycerophosphate (dihexadecanoyl, n-C16:0) [cytosol] => ADP [cytosol] + H+ [cytosol] + Phosphatidylglycerophosphate (dihexadecanoyl, n-C16:0) [periplasm] + Phosphate [cytosol]. Phosphatidylglycerophosphate transport via ABC system (n-C16:0, periplasm), encoded by k141_58_62.
- ATP [cytosol] + H2O [cytosol] + Phosphatidylglycerophosphate (dihexadec-9-enoyl, n-C16:1) [cytosol] => ADP [cytosol] + H+ [cytosol] + Phosphatidylglycerophosphate (dihexadec-9-enoyl, n-C16:1) [periplasm] + Phosphate [cytosol]. Phosphatidylglycerophosphate transport via ABC system (n-C16:1, periplasm), encoded by k141_58_62.
- ATP [cytosol] + H2O [cytosol] + Phosphatidylglycerophosphate (dioctadecanoyl, n-C18:0) [cytosol] => ADP [cytosol] + H+ [cytosol] + Phosphatidylglycerophosphate (dioctadecanoyl, n-C18:0) [periplasm] + Phosphate [cytosol]. Phosphatidylglycerophosphate transport via ABC system (n-C18:0, periplasm), encoded by k141_58_62.
- ATP [cytosol] + H2O [cytosol] + Phosphatidylglycerophosphate (dioctadec-11-enoyl, n-C18:1) [cytosol] => ADP [cytosol] + H+ [cytosol] + Phosphatidylglycerophosphate (dioctadec-11-enoyl, n-C18:1) [periplasm] + Phosphate [cytosol]. Phosphatidylglycerophosphate transport via ABC system (n-C18:1, periplasm), encoded by k141_58_62.
- 3 Sodium [periplasm] + Phosphate [periplasm] => 3 Sodium [cytosol] + Phosphate [cytosol]. Phosphate transport in via three Na+ symporter (periplasm), encoded by k141_76_20.
- Sodium [periplasm] + (R)-Pantothenate [periplasm] => Sodium [cytosol] + (R)-Pantothenate [cytosol]. Pantothenate sodium symporter (periplasm), encoded by k141_171_287 or k141_171_446.
- H2O [cytosol] + Diphosphate [cytosol] => H+ [periplasm] + 2 Phosphate [cytosol]. Inorganic diphosphatase (one proton translocation) (periplasm) (EC 3.6.1.1), encoded by k141_70_53.
- Sodium [periplasm] + Propionate (n-C3:0) [periplasm] => Sodium [cytosol] + Propionate (n-C3:0) [cytosol]. Na+/Propionate symporter (periplasm), encoded by k141_102_325.
- H+ [periplasm] + 1-Propanol [periplasm] => H+ [cytosol] + 1-Propanol [cytosol]. Propanol transport in via proton symport (periplasm), no gene assigned.
- ATP [cytosol] + H2O [cytosol] + L-Prolinylglycine [periplasm] => ADP [cytosol] + H+ [cytosol] + Phosphate [cytosol] + L-Prolinylglycine [cytosol]. L-Prolinylglycine (Pro-Gly) transport via ABC system (periplasm), encoded by (k141_158_8 and k141_164_9 and k141_58_92 and k141_90_8) or (k141_134_6 and k141_134_7 and k141_158_8 and k141_164_9 and k141_90_8) or (k141_134_6 and k141_134_8 and k141_164_9 and k141_58_92 and k141_90_8) or (k141_134_6 and k141_158_8 and k141_164_9 and k141_58_92 and k141_90_8) or (k141_134_6 and k141_164_9 and k141_58_92 and k141_58_93 and k141_90_8).
- ATP [cytosol] + H2O [cytosol] + L-Proline [periplasm] => ADP [cytosol] + H+ [cytosol] + Phosphate [cytosol] + L-Proline [cytosol]. L-proline transport via ABC system (periplasm), encoded by k141_102_254 or (k141_102_253 and k141_102_254) or (k141_86_98 and k141_86_99) or (k141_102_208 and k141_117_27 and k141_161_19) or (k141_158_32 and k141_158_34 and k141_179_137 and k141_179_139).
- Sodium [periplasm] + L-Proline [periplasm] => Sodium [cytosol] + L-Proline [cytosol]. Na+/Proline-L symporter (periplasm), encoded by k141_102_325.
- ATP [cytosol] + H2O [cytosol] + Putrescine [periplasm] => ADP [cytosol] + H+ [cytosol] + Phosphate [cytosol] + Putrescine [cytosol]. Putrescine transport via ABC system (periplasm) (EC 3.6.3.31), encoded by k141_60_9 or k141_75_110 or k141_75_113 or (k141_117_16 and k141_75_112) or (k141_60_9 and k141_75_112) or (k141_117_17 and k141_60_9 and k141_75_112) or (k141_179_78 and k141_75_111 and k141_75_112) or (k141_179_78 and k141_60_12 and k141_75_111 and k141_75_112) or (k141_60_12 and k141_60_9 and k141_75_111 and k141_75_112) or (k141_60_12 and k141_75_111 and k141_75_112 and k141_75_113).
- P-methyltoluene [periplasm] => P-methyltoluene [cytosol]. P methyltoluene passive diffusion, no gene assigned.
- ATP [cytosol] + H2O [cytosol] + D-Ribose [periplasm] => ADP [cytosol] + H+ [cytosol] + Phosphate [cytosol] + D-Ribose [cytosol]. D-ribose transport via ABC system (periplasm) (EC 3.6.3.17), encoded by k141_156_154 or k141_156_295 or (k141_102_224 and k141_156_152) or (k141_102_224 and k141_156_295) or (k141_156_152 and k141_156_292) or (k141_156_152 and k141_96_4) or (k141_102_224 and k141_156_294 and k141_156_295) or (k141_156_153 and k141_156_154 and k141_156_155) or (k141_156_154 and k141_156_294 and k141_156_295) or (k141_156_152 and k141_156_153 and k141_156_154 and k141_156_292) or (k141_156_153 and k141_156_154 and k141_156_292 and k141_156_295).
- ATP [cytosol] + H2O [cytosol] + Salmochelin-S4 [cytosol] => ADP [cytosol] + H+ [cytosol] + Phosphate [cytosol] + Salmochelin-S4 [periplasm]. Salmochelin S4 transport via ABC system periplasm, encoded by k141_179_77 or k141_58_62.
- ATP [cytosol] + H2O [cytosol] + Sulfite [periplasm] => ADP [cytosol] + H+ [cytosol] + Phosphate [cytosol] + Sulfite [cytosol]. Sulfite transport via ABC system (periplasm), encoded by (k141_198_4 and k141_70_21) or (k141_117_17 and k141_58_44 and k141_60_10).
- Sodium [periplasm] + Sulfate [periplasm] => Sodium [cytosol] + Sulfate [cytosol]. Sulfate transport via sodium symport, encoded by k141_169_71.
- ATP [cytosol] + H2O [cytosol] + Spermidine [periplasm] => ADP [cytosol] + H+ [cytosol] + Phosphate [cytosol] + Spermidine [cytosol]. Spermidine transport via ABC system (periplasm) (EC 3.6.3.31), encoded by k141_60_9 or k141_75_110 or (k141_117_16 and k141_75_112) or (k141_60_9 and k141_75_112) or (k141_117_17 and k141_60_9 and k141_75_112) or (k141_60_12 and k141_60_9 and k141_75_111 and k141_75_112).
- 3 H+ [periplasm] + D-tartrate [periplasm] => 3 H+ [cytosol] + D-tartrate [cytosol]. D-tartrate transport via proton symport (3 H) (periplasm), encoded by k141_171_256 or k141_171_477.
- ATP [cytosol] + H2O [cytosol] + L-Threonine [periplasm] => ADP [cytosol] + H+ [cytosol] + Phosphate [cytosol] + L-Threonine [cytosol]. L-threonine transport via ABC system (periplasm), encoded by (k141_158_33 and k141_158_34 and k141_179_138 and k141_179_139) or (k141_158_30 and k141_158_33 and k141_158_34 and k141_179_138 and k141_179_139).
- 2 4 6 Trinitrotoluene [periplasm] => 2 4 6 Trinitrotoluene [cytosol]. Trinitrotoluene transport via diffusion  periplasm to cytosol  irreversible, no gene assigned.
- H+ [periplasm] + Toluene [periplasm] => H+ [cytosol] + Toluene [cytosol]. Toluene transport in via proton symport, no gene assigned.
- H+ [periplasm] + Tetracycline [periplasm] => H+ [cytosol] + Tetracycline [cytosol]. Tetracycline transport, no gene assigned.
- H+ [periplasm] + Uracil [periplasm] => H+ [cytosol] + Uracil [cytosol]. Uracil transport in via proton symport (periplasm), encoded by k141_151_6 or k141_69_69.
- Urea [periplasm] <=> Urea [cytosol]. Urea transport via facilitate diffusion (periplasm), encoded by k141_56_4.
- H+ [periplasm] + Xanthine [periplasm] => H+ [cytosol] + Xanthine [cytosol]. Xanthine transport in via proton symport (periplasm), encoded by k141_151_6.
- Xanthine [periplasm] <=> Xanthine [cytosol]. Xanthine reversible transport (periplasm), no gene assigned.
- ATP [cytosol] + H2O [cytosol] + (2R,4S)-2-methyl-2,3,3,4-tetrahydroxytetrahydrofuran [periplasm] => ADP [cytosol] + H+ [cytosol] + (2R,4S)-2-methyl-2,3,3,4-tetrahydroxytetrahydrofuran [cytosol] + Phosphate [cytosol]. Autoinducer-2 ABC transporter, encoded by k141_102_224.
- (2R,4S)-2-methyl-2,3,3,4-tetrahydroxytetrahydrofuran [cytosol] => (2R,4S)-2-methyl-2,3,3,4-tetrahydroxytetrahydrofuran [periplasm]. Quorum signal AI-2 exporter, no gene assigned.
- L-Arabinose [periplasm] + ATP [cytosol] + H2O [cytosol] => ADP [cytosol] + L-Arabinose [cytosol] + H+ [cytosol] + Phosphate [cytosol]. L-arabinose transport via ABC system (periplasm) (EC 3.6.3.17), encoded by (k141_151_3 and k141_156_153) or (k141_151_3 and k141_156_294) or (k141_156_153 and k141_156_293).
- L-Arabinose [cytosol] + H+ [periplasm] => L-Arabinose [periplasm] + H+ [cytosol]. L-arabinose transport via proton antiport (periplasm), no gene assigned.
- 1,5-Diaminopentane [cytosol] + H+ [periplasm] + L-Lysine [periplasm] => 1,5-Diaminopentane [periplasm] + H+ [cytosol] + L-Lysine [cytosol]. Lysine/Cadaverine antiporter (periplasm), encoded by k141_102_306.
- H+ [periplasm] + L-Lysine [cytosol] => H+ [cytosol] + L-Lysine [periplasm]. L-lysine transport out via proton antiport (cytoplasm to periplasm), no gene assigned.
- ATP [cytosol] + H2O [cytosol] + L-Lysine [periplasm] => ADP [cytosol] + H+ [cytosol] + L-Lysine [cytosol] + Phosphate [cytosol]. L-lysine transport via ABC system (periplasm) (EC 3.6.3.21), encoded by k141_161_20 or (k141_102_207 and k141_102_209) or (k141_102_207 and k141_161_20) or (k141_117_26 and k141_117_27) or (k141_117_26 and k141_19_10) or (k141_117_27 and k141_161_19) or (k141_102_208 and k141_117_24 and k141_117_26 and k141_117_27).
- Cadmium [cytosol] + H+ [periplasm] + Potassium [periplasm] => Cadmium [periplasm] + H+ [cytosol] + Potassium [cytosol]. Cadmium (Cd+2) transport out via proton antiport (periplasm), encoded by k141_171_221 or k141_171_512 or (k141_171_221 and k141_58_89) or (k141_171_512 and k141_58_89).
- Potassium [cytosol] + Ammonium [periplasm] => Potassium [periplasm] + Ammonium [cytosol]. Ammonium transport out via K+ antiport (periplasm), encoded by k141_179_21.
- Co2+ [cytosol] + H+ [periplasm] + Potassium [periplasm] => Co2+ [periplasm] + H+ [cytosol] + Potassium [cytosol]. Cobalt transport out via proton antiporter (periplasm), encoded by k141_171_221 or k141_171_512 or (k141_171_221 and k141_58_89) or (k141_171_512 and k141_58_89).
- Fe2+ [cytosol] + H+ [periplasm] + Potassium [periplasm] => Fe2+ [periplasm] + H+ [cytosol] + Potassium [cytosol]. Iron(II) transport out via antiport (periplasm), encoded by k141_171_221 or k141_171_512 or (k141_171_221 and k141_58_89) or (k141_171_512 and k141_58_89).
- Fe2+ [periplasm] + GTP [cytosol] + H2O [cytosol] => Fe2+ [cytosol] + GDP [cytosol] + H+ [cytosol] + Phosphate [cytosol]. Iron (II) transport via ABC system (GTP) (periplasm), encoded by k141_140_52.
- ATP [cytosol] + H2O [cytosol] + Potassium [periplasm] => ADP [cytosol] + H+ [periplasm] + Potassium [cytosol] + Phosphate [cytosol]. H+/K+ gastric/non-gastric P-ATPase and ABC ATPase (periplasm) (EC 3.6.3.10, 3.6.3.12), encoded by k141_84_6 and k141_84_7 and k141_84_8.
- H+ [periplasm] + Potassium [periplasm] + Nickel [cytosol] => H+ [cytosol] + Potassium [cytosol] + Nickel [periplasm]. Nickel transport out via antiport (periplasm), encoded by k141_171_221 or k141_171_512 or (k141_171_221 and k141_58_89) or (k141_171_512 and k141_58_89).
- H+ [periplasm] + Potassium [periplasm] + Zinc [cytosol] => H+ [cytosol] + Potassium [cytosol] + Zinc [periplasm]. Zinc transport out via antiport (periplasm), encoded by k141_171_221 or k141_171_512 or (k141_171_221 and k141_58_89) or (k141_171_512 and k141_58_89).
- ATP [cytosol] + Choline [periplasm] + H2O [cytosol] => ADP [cytosol] + Choline [cytosol] + H+ [cytosol] + Phosphate [cytosol]. Choline transport via ABC system (periplasm), encoded by (k141_102_253 and k141_102_254) or (k141_86_98 and k141_86_99) or (k141_102_253 and k141_86_98 and k141_86_99).
- Choline [cytosol] + H+ [periplasm] => Choline [periplasm] + H+ [cytosol]. Choline transport via proton antiport (periplasm), encoded by k141_156_319.
- ATP [cytosol] + Chromate [periplasm] + H2O [cytosol] => ADP [cytosol] + Chromate [cytosol] + H+ [cytosol] + Phosphate [cytosol]. Chromate transport via ABC system (periplasm), encoded by (k141_198_4 and k141_70_21) or (k141_117_17 and k141_58_44 and k141_60_10).
- Chromate [cytosol] + H+ [periplasm] => Chromate [periplasm] + H+ [cytosol]. Chromate transport out via proton antiport (cytoplasm to periplasm), encoded by k141_158_26.
- ATP [cytosol] + L-Cysteine [cytosol] + H2O [cytosol] => ADP [cytosol] + L-Cysteine [periplasm] + H+ [cytosol] + Phosphate [cytosol]. L-cysteine export via ABC system (cytoplasm to periplasm) (EC 3.6.3.21), encoded by (k141_31_19 and k141_43_25) or (k141_43_25 and k141_43_26).
- ATP [cytosol] + L-Cysteine [periplasm] + H2O [cytosol] => ADP [cytosol] + L-Cysteine [cytosol] + H+ [cytosol] + Phosphate [cytosol]. L-cysteine uptake via ABC system (periplasm) (EC 3.6.3.21), encoded by (k141_102_207 and k141_117_26 and k141_117_27) or (k141_102_209 and k141_117_26 and k141_161_18).
- D Arabinose [periplasm] + ATP [cytosol] + H2O [cytosol] => ADP [cytosol] + D Arabinose [cytosol] + H+ [cytosol] + Phosphate [cytosol]. D-arabinose transport via ABC system (periplasm), encoded by (k141_151_3 and k141_156_153) or (k141_151_3 and k141_156_294).
- D Arabinose [cytosol] + H+ [periplasm] => D Arabinose [periplasm] + H+ [cytosol]. D-arabinose transport via proton antiport (periplasm), no gene assigned.
- ATP [cytosol] + Glycine betaine [periplasm] + H2O [cytosol] => ADP [cytosol] + Glycine betaine [cytosol] + H+ [cytosol] + Phosphate [cytosol]. Glycine betaine transport via ABC system (periplasm), encoded by (k141_102_253 and k141_102_254) or (k141_86_98 and k141_86_99) or (k141_102_253 and k141_86_98 and k141_86_99).
- Glycine betaine [cytosol] + H+ [periplasm] => Glycine betaine [periplasm] + H+ [cytosol]. Glycine betaine transport via proton antiport (periplasm), encoded by k141_156_319.
- Glycine [periplasm] + Sodium [periplasm] => Glycine [cytosol] + Sodium [cytosol]. Glycine transport in via sodium symport (periplasm), encoded by k141_179_35.
- Glycine [cytosol] <=> Glycine [periplasm]. Glycine transport via facillitated diffusion, encoded by k141_56_4.
- ATP [cytosol] + Reduced glutathione [cytosol] + H2O [cytosol] => ADP [cytosol] + Reduced glutathione [periplasm] + H+ [cytosol] + Phosphate [cytosol]. Glutathione export via ABC system (cytoplasm to periplasm), encoded by k141_58_62 or (k141_31_19 and k141_43_25) or (k141_43_25 and k141_43_26).
- ATP [cytosol] + Reduced glutathione [periplasm] + H2O [cytosol] => ADP [cytosol] + Reduced glutathione [cytosol] + H+ [cytosol] + Phosphate [cytosol]. Reduced glutathione via ABC system (periplasm), encoded by (k141_158_8 and k141_164_8 and k141_58_92) or (k141_102_122 and k141_158_8 and k141_164_5 and k141_58_92) or (k141_158_8 and k141_164_5 and k141_164_8 and k141_58_92) or (k141_158_8 and k141_164_5 and k141_164_9 and k141_58_92).
- Manganese [cytosol] => Manganese [periplasm]. Manganese transport in via permease (no H+), encoded by k141_102_300.
- H+ [periplasm] + Manganese [periplasm] => H+ [cytosol] + Manganese [cytosol]. Manganese (Mn+2) transport in via proton symport (periplasm), encoded by k141_138_7 or k141_139_90.
- ATP [cytosol] + H2O [cytosol] + Protoheme [periplasm] => ADP [cytosol] + H+ [cytosol] + Protoheme [cytosol] + Phosphate [cytosol]. Protoheme transport via ABC system  periplasm to cytosol, encoded by k141_144_18 and k141_158_21.
- ATP [cytosol] + H2O [cytosol] + Protoheme [cytosol] => ADP [cytosol] + H+ [cytosol] + Protoheme [periplasm] + Phosphate [cytosol]. Protoheme transport via ABC system (periplasm) (EC 3.6.3.41), encoded by k141_38_5.
- ATP [cytosol] + H2O [cytosol] + L-Valine [periplasm] => ADP [cytosol] + H+ [cytosol] + Phosphate [cytosol] + L-Valine [cytosol]. L-valine transport via ABC system (periplasm), encoded by (k141_102_208 and k141_117_27 and k141_161_19) or (k141_158_33 and k141_158_34 and k141_179_138 and k141_179_139) or (k141_158_30 and k141_158_33 and k141_158_34 and k141_179_138 and k141_179_139) or (k141_158_33 and k141_171_366 and k141_179_136 and k141_179_138 and k141_179_139).
- H+ [periplasm] + L-Valine [cytosol] => H+ [cytosol] + L-Valine [periplasm]. L-valine transport out via proton antiport (periplasm), no gene assigned.
- H+ [periplasm] + L-Valine [periplasm] => H+ [cytosol] + L-Valine [cytosol]. L-valine reversible transport via proton symport (periplasm), encoded by k141_156_107 or k141_156_340.